Pyruvate metabolism in Thermotoga profunda AZM34c06
Subsystem of KBase model GCF_000828675.1, a genome-scale metabolic model of Thermotoga profunda AZM34c06. It holds 7 reactions and 9 genes.
The model file names no subsystems; reactions are grouped by the subsystem or pathway that their identifiers have in BiGG, VMH, KEGG or MetaCyc, so a group may be only a fragment of its pathway.

reaction | equation | compartment | EC | gene rule | PMID
rxn00251_c0: phosphate:oxaloacetate carboxy-lyase (adding phosphate;phosphoenolpyruvate-forming) | Phosphate + Oxaloacetate + H+ ⇌ H2O + CO2 + Phosphoenolpyruvate | cytosol | 4.1.1.31 | TSP02S_RS02990 | -
rxn00151_c0: ATP:pyruvate,phosphate phosphotransferase | ATP + Phosphate + Pyruvate ⇌ PPi + AMP + Phosphoenolpyruvate + 2 H+ | cytosol | 2.7.9.1 | TSP02S_RS06650 | -
rxn00162_c0: oxaloacetate carboxy-lyase (pyruvate-forming) | Oxaloacetate + H+ → CO2 + Pyruvate | cytosol | 1.1.1.38, 1.1.1.40, 4.1.1.112 | TSP02S_RS06035 and TSP02S_RS07055 | -
rxn00157_c0: Acetyl-CoA:formate C-acetyltransferase | Acetyl-CoA + Formate ⇌ CoA + Pyruvate | cytosol | 2.3.1.54 | TSP02S_RS07175 or TSP02S_RS07180 | -
rxn00227_c0: Acetyl phosphate phosphohydrolase | H2O + Acetylphosphate → Phosphate + Acetate + H+ | cytosol | 3.6.1.7 | TSP02S_RS01835 | -
rxn00161_c0: (S)-Malate:NADP+ oxidoreductase(oxaloacetate-decarboxylating) | NADP + L-Malate → NADPH + CO2 + Pyruvate | cytosol | 1.1.1.40 | TSP02S_RS02365 | -
rxn01274_c0: (R)-S-Lactoylglutathione hydrolase | H2O + (R)-S-Lactoylglutathione → GSH + H+ + D-Lactate | cytosol | 3.1.2.6 | TSP02S_RS09015 | -

Genes: TSP02S_RS02990, TSP02S_RS06035, TSP02S_RS07055, TSP02S_RS06650, TSP02S_RS01835, TSP02S_RS02365, TSP02S_RS09015, TSP02S_RS07175, TSP02S_RS07180